# Cardiolipin Biosynthesis CL(i-15:0/20:0/i-22:0/i-24:0) (SMP0329389, PW335083)

Organism: Mus musculus
Category: Metabolite Pathway / Metabolic
Propagated by homology from PW248171

## Summary
Cardiolipin (CL) is an important component of the inner mitochondrial membrane where it constitutes about 20% of the total lipid composition. It is essential for the optimal function of numerous enzymes that are involved in mitochondrial energy metabolism (Wikipedia). Cardiolipin biosynthesis occurs mainly in the mitochondria, but there also exists an alternative synthesis route for CDP-diacylglycerol that takes place in the endoplasmic reticulum. This second route may supplement this pathway. All membrane-localized enzymes are coloured dark green in the image. First, dihydroxyacetone phosphate (or glycerone phosphate) from glycolysis is used by the cytosolic enzyme glycerol-3-phosphate dehydrogenase [NAD(+)] to synthesize sn-glycerol 3-phosphate. Second, the mitochondrial outer membrane enzyme glycerol-3-phosphate acyltransferase esterifies an acyl-group to the sn-1 position of sn-glycerol 3-phosphate to form 1-acyl-sn-glycerol 3-phosphate (lysophosphatidic acid or LPA). Third, the enzyme 1-acyl-sn-glycerol-3-phosphate acyltransferase converts LPA into phosphatidic acid (PA or 1,2-diacyl-sn-glycerol 3-phosphate) by esterifying an acyl-group to the sn-2 position of the glycerol backbone. PA is then transferred to the inner mitochondrial membrane to continue cardiolipin synthesis. Fourth, magnesium-dependent phosphatidate cytidylyltransferase catalyzes the conversion of PA into CDP-diacylglycerol. Fifth, CDP-diacylglycerol--glycerol-3-phosphate 3-phosphatidyltransferase synthesizes phosphatidylglycerophosphate (PGP). Sixth, phosphatidylglycerophosphatase and protein-tyrosine phosphatase dephosphorylates PGP to form phosphatidylglycerol (PG). Last, cardiolipin synthase catalyzes the synthesis of cardiolipin by transferring a phosphatidyl group from a second CDP-diacylglycerol to PG. It requires a divalent metal cation cofactor.

## Reactions among these elements
1. Dihydroxyacetone phosphate + NADH => Glycerol 3-phosphate + NAD; catalyst: Glycerol-3-phosphate dehydrogenase [NAD(+)], cytoplasmic (Gpd1)
2. Isopentadecanoyl-CoA + Glycerol 3-phosphate => Coenzyme A + LysoPA(i-15:0/0:0); catalyst: Glycerol-3-phosphate acyltransferase

## Proteins
Glycerol-3-phosphate dehydrogenase [NAD(+)], cytoplasmic (Gpd1, P13707); Glycerol-3-phosphate dehydrogenase [NAD(+)], cytoplasmic (Gpd1, Q5DTS5); 1-Acyl-sn-glycerol-3-phosphate acyltransferase epsilon (Agpat5, Q9D1E8); 1-acyl-sn-glycerol-3-phosphate acyltransferase epsilon (Agpat5, Q8CGN6); Phosphatidate cytidylyltransferase 2 (Cds2, Q99L43); Phosphatidate cytidylyltransferase 2 (Cds2, Q6NSU1); CDP-diacylglycerol--glycerol-3-phosphate 3-phosphatidyltransferase, mitochondrial (Pgs1, Q8BHF7); CDP-diacylglycerol--glycerol-3-phosphate 3-phosphatidyltransferase, mitochondrial (Pgs1, Q8R4R7); Phosphatidylglycerophosphatase and protein-tyrosine phosphatase 1 (Ptpmt1, Q66GT5); Phosphatidylglycerophosphatase and protein-tyrosine phosphatase 1 (Ptpmt1, Q9D622); Glycerol-3-phosphate acyltransferase; Cardiolipin synthase

## Genes in the diagram
Gpam, Crls1

## Metabolites
CDP-DG(i-22:0/i-24:0); Coenzyme A; Cytidine monophosphate; Cytidine triphosphate; Dihydroxyacetone phosphate; Eicosanoyl-CoA; Glycerol 3-phosphate; Hydrogen Ion; Isopentadecanoyl-CoA; LysoPA(i-15:0/0:0); NAD; NADH; PA(i-15:0/20:0); PG(16:0/16:0); Phosphate; Pyrophosphate; Water

## References
PMID 3027100, PMID 3755721, PMID 3015943, PMID 1721057, PMID 16682971, PMID 16141072